Path2Models BMID000000142414: D-Alanine metabolism
Organism: secondary endosymbiont of Ctenarytaina eucalypti
2 reactions and 2 genes.
The model assigns no subsystems; reactions are grouped by the KEGG pathway of their KEGG reaction, so a group may be only a fragment of its pathway. Arrows are two-way because the pipeline did not curate directions.

1. D-alanine:D-alanine ligase (ADP-forming) (MNXR614_i), EC 6.3.2.4
   H(+) + D-alanyl-D-alanine + ADP + phosphate ⇌ 2 D-alanine zwitterion + ATP  (intracellular)
   Genes: A359_02510
   KEGG R01150

2. alanine racemase (MNXR626_i), EC 5.1.1.1
   D-alanine zwitterion ⇌ L-alanine zwitterion  (intracellular)
   Genes: A359_01730
   KEGG R00401

Genes: A359_02510, A359_01730